One subsystem of Path2Models BMID000000141442, a genome-scale metabolic model of Mycobacterium vanbaalenii (strain DSM 7251 / PYR-1): 9 reactions and 4 genes.
The model assigns no subsystems; reactions are grouped by the KEGG pathway of their KEGG reaction, so a group may be only a fragment of its pathway. Arrows are two-way because the pipeline did not curate directions.

- 15(S)-HPETE(1-) + 2 glutathione <-> glutathione disulfide(2-) + H2O + 15(S)-HETE(1-) in the intracellular. Glutathione: 15-HPETE oxidoreductase (EC 1.11.1.9), encoded by Mvan_5134. KEGG R07035.
- 2 glutathione + 5(S)-HPTE <-> glutathione disulfide(2-) + H2O + 5-hydroxy-6E,8Z,11Z,14Z-icosatetraenoate in the intracellular. Glutathione: 5-HPETE oxidoreductase (EC 1.11.1.9), encoded by Mvan_5134. KEGG R07034.
- H(+) + an L-amino acid + leukotriene C4 <-> 5-L-glutamyl amino acid + leukotriene D4 in the intracellular. (5-Glutamyl)-peptide:amino-acid 5-glutamyltransferase (EC 2.3.2.2), encoded by Mvan_1330 or MetaCyc_GIWR_1339_MONOMER. KEGG R03867.
- arachidonate + 2 dioxygen <-> PGG2 in the intracellular. Arachidonate:oxygen oxidoreductase (EC 1.14.99.1, 5.3.99.2), encoded by Mvan_3099. KEGG R01590.
- H2O + prostaglandin H2(1-) + an oxidized electron acceptor <-> AH2 + PGG2 in the intracellular. reduced acceptor:prostaglandin G2 oxidoreductase (EC 1.14.99.1), encoded by Mvan_3099. KEGG R00073.
- prostaglandin I2(1-) <-> prostaglandin H2(1-) in the intracellular. (5Z,13E)-(15S)-9alpha,11alpha-Epidioxy-15-hydroxyprosta-5,13- dienoate 6-isomerase (EC 5.3.99.4), no gene assigned. KEGG R02267.
- prostaglandin H2(1-) <-> thromboxane A2(1-) in the intracellular. (5Z,13E)-(15S)-9alpha,11alpha-Epidioxy-15-hydroxyprosta-5,13-thromboxane-A2-isomerase (EC 5.3.99.5), no gene assigned. KEGG R02268.
- prostaglandin H2(1-) <-> prostaglandin E2 in the intracellular. (5Z,13E)-(15S)-9alpha,11alpha-epidioxy-15-hydroxyprosta-5,13- dienoate E-isomerase (EC 5.3.99.3), no gene assigned. KEGG R02265.
- prostaglandin H2(1-) <-> prostaglandin D2(1-) in the intracellular. (5Z,13E)-(15S)-9alpha,11alpha-Epidioxy-15-hydroxyprosta-5,13- dienoate D-isomerase (EC 5.3.99.2), no gene assigned. KEGG R02266.

Subsystem: Arachidonic acid metabolism